O-glycan degradation in Enterococcus faecium 504
Subsystem of Enterococcus faecium 504 (maitevs/proyecto_redes), a genome-scale metabolic model of Enterococcus faecium 504. It holds 4 reactions and 1 gene.
The model file names no subsystems; reactions are grouped by the subsystem or pathway that their identifiers have in BiGG, VMH, KEGG or MetaCyc, so a group may be only a fragment of its pathway.

reaction | equation | compartment | EC | gene rule | PMID
GD1BS: GD1b synthase | CMP-N-acetyl-beta-neuraminate(2-) + Ganglioside GM1 <-> CMP + GD1b + H+ | cytosol | - | HMPREF1347_RS12540 | -
GD2S: GD2 synthase | N-Acetyl-D-galactosaminyl-1,4-beta-N-acetylneuraminyl-2,3-alpha-D- galactosyl-1,4-beta-D-glucosylceramide + CMP-N-acetyl-beta-neuraminate(2-) <-> CMP + GD2 + H+ | cytosol | - | HMPREF1347_RS12540 | -
GQ1S: GQ1 synthase | CMP-N-acetyl-beta-neuraminate(2-) + GT1a <-> CMP + GQ1 + H+ | cytosol | - | HMPREF1347_RS12540 | -
GT1BS: GT1b synthase | CMP-N-acetyl-beta-neuraminate(2-) + N-acetylneuraminosyl-D-galactosyl-N-acetyl-D-galactosaminyl-(N-acetylneuraminosyl)-D-galactosyl-D-glucosylceramide dianion <-> CMP + GT1b + H+ | cytosol | - | HMPREF1347_RS12540 | -